Cardiolipin Biosynthesis CL(i-16:0/a-17:0/i-19:0/24:0) (PW578788)

Organism: Bos taurus
Category: Metabolic
Propagated by homology from PW375117

Description
Cardiolipin (CL) is an important component of the inner mitochondrial membrane where it constitutes about 20% of the total lipid composition. It is essential for the optimal function of numerous enzymes that are involved in mitochondrial energy metabolism (Wikipedia). Cardiolipin biosynthesis occurs mainly in the mitochondria, but there also exists an alternative synthesis route for CDP-diacylglycerol that takes place in the endoplasmic reticulum. This second route may supplement this pathway. All membrane-localized enzymes are coloured dark green in the image. First, dihydroxyacetone phosphate (or glycerone phosphate) from glycolysis is used by the cytosolic enzyme glycerol-3-phosphate dehydrogenase [NAD(+)] to synthesize sn-glycerol 3-phosphate. Second, the mitochondrial outer membrane enzyme glycerol-3-phosphate acyltransferase esterifies an acyl-group to the sn-1 position of sn-glycerol 3-phosphate to form 1-acyl-sn-glycerol 3-phosphate (lysophosphatidic acid or LPA). Third, the enzyme 1-acyl-sn-glycerol-3-phosphate acyltransferase converts LPA into phosphatidic acid (PA or 1,2-diacyl-sn-glycerol 3-phosphate) by esterifying an acyl-group to the sn-2 position of the glycerol backbone. PA is then transferred to the inner mitochondrial membrane to continue cardiolipin synthesis. Fourth, magnesium-dependent phosphatidate cytidylyltransferase catalyzes the conversion of PA into CDP-diacylglycerol. Fifth, CDP-diacylglycerol--glycerol-3-phosphate 3-phosphatidyltransferase synthesizes phosphatidylglycerophosphate (PGP). Sixth, phosphatidylglycerophosphatase and protein-tyrosine phosphatase dephosphorylates PGP to form phosphatidylglycerol (PG). Last, cardiolipin synthase catalyzes the synthesis of cardiolipin by transferring a phosphatidyl group from a second CDP-diacylglycerol to PG. It requires a divalent metal cation cofactor.

Reactions among these elements
1. Dihydroxyacetone phosphate + NADH => Glycerol 3-phosphate + NAD; catalyst: Glycerol-3-phosphate dehydrogenase [NAD(+)], cytoplasmic (GPD1)

Proteins
Glycerol-3-phosphate dehydrogenase [NAD(+)], cytoplasmic (GPD1, Q5EA88); Glycerol-3-phosphate dehydrogenase [NAD(+)], cytoplasmic (GPD1, Q2HJE6); Phosphatidate cytidylyltransferase 2 (CDS2, A0JNC1); CDP-diacylglycerol--glycerol-3-phosphate 3-phosphatidyltransferase, mitochondrial (PGS1, Q2KJ28); Glycerol-3-phosphate acyltransferase; 1-Acyl-sn-glycerol-3-phosphate acyltransferase epsilon; Phosphatidylglycerophosphatase and protein-tyrosine phosphatase 1; Cardiolipin synthase

Genes in the diagram
GPAM, AGPAT4, PTPMT1, CRLS1

Metabolites
Anteisoheptadecanoyl-CoA; CDP-DG(i-16:0/a-17:0); Coenzyme A; Cytidine monophosphate; Cytidine triphosphate; Dihydroxyacetone phosphate; Glycerol 3-phosphate; Hydrogen Ion; Isohexadecanoyl-CoA; NAD; NADH; PG(16:0/16:0); Phosphate; Pyrophosphate; Water